One subsystem of blankName (saracardoso/Metabolic_Models), a genome-scale metabolic model of Homo sapiens: 33 reactions and 16 genes.

- H2O + sulfoglycolithocholate -> glycolithocholate + H+ + sulfate in the cytosol. MAR01847 (EC 3.1.6.2), encoded by STS. PMID 1606923, 10049998. Closed in the default model.
- AMP + choloyl-CoA + PPi -> ATP + cholate + CoA in the endoplasmic reticulum. MAR01848 (EC 6.2.1.7), encoded by SLC27A5 or SLC27A2. PMID 10749848, 10884298, 438652. Closed in the default model.
- cholate [extracellular] + GSH [cytosol] + HCO3- [cytosol] <-> cholate [cytosol] + GSH [extracellular] + HCO3- [extracellular]. MAR01875, encoded by SLC7A9 or SLCO1A2 or SLCO1B3. PMID 11076394, 11076396, 14579113.
- glycocholate [extracellular] + GSH [cytosol] + HCO3- [cytosol] <-> glycocholate [cytosol] + GSH [extracellular] + HCO3- [extracellular]. MAR01876, encoded by SLC7A9 or SLCO1A2 or SLCO1B3. PMID 11076394, 11076396, 14579113.
- ATP [cytosol] + glycocholate [cytosol] + H2O [cytosol] -> ADP [cytosol] + glycocholate [extracellular] + H+ [cytosol] + Pi [cytosol]. MAR01868, encoded by ABCB11 or ABCC3 or ABCC4 or SLC51A or SLC51B or ABCC11. PMID 12663868, 17404808, 11076396. Closed in the default model.
- glycocholate [extracellular] + Na+ [extracellular] -> glycocholate [cytosol] + Na+ [cytosol]. MAR01862, encoded by SLC10A1 or SLC10A2. PMID 15297262. Closed in the default model.
- glycocholate [extracellular] + 2 Na+ [extracellular] -> glycocholate [cytosol] + 2 Na+ [cytosol]. MAR01863, encoded by SLC10A1 or SLC10A2. PMID 11076396, 11819755, 17404808, 6384004. Closed in the default model.
- glutathionyl-leukotriene C4 [cytosol] + glycocholate [extracellular] + HCO3- [cytosol] -> glutathionyl-leukotriene C4 [extracellular] + glycocholate [cytosol] + HCO3- [extracellular]. MAR01883, encoded by SLC7A9 or SLCO1A2 or SLCO1B3. PMID 11076394, 11076396, 14579113. Closed in the default model.
- chenodiol [extracellular] + glutathionyl-leukotriene C4 [cytosol] + HCO3- [cytosol] <-> chenodiol [cytosol] + glutathionyl-leukotriene C4 [extracellular] + HCO3- [extracellular]. MAR01886, encoded by SLC7A9 or SLCO1A2 or SLCO1B3. PMID 11076394, 11076396, 14579113.
- ATP [cytosol] + chenodiol [cytosol] + H2O [cytosol] -> ADP [cytosol] + chenodiol [extracellular] + H+ [cytosol] + Pi [cytosol]. MAR01853, encoded by ABCC2 or ABCC1. PMID 14716480, 15209530, 15297262. Closed in the default model.
- chenodiol [extracellular] + 2 Na+ [extracellular] -> chenodiol [cytosol] + 2 Na+ [cytosol]. MAR01864, encoded by SLC10A1 or SLC10A2. PMID 11076396, 11819755, 17404808, 6384004. Closed in the default model.
- chenodiol [extracellular] + HCO3- [cytosol] + S-glutathionyl-2-4-dinitrobenzene [cytosol] -> chenodiol [cytosol] + HCO3- [extracellular] + S-glutathionyl-2-4-dinitrobenzene [extracellular]. MAR01887, encoded by SLC7A9 or SLCO1A2 or SLCO1B3. PMID 11076394, 11076396, 14579113. Closed in the default model.
- GSH [cytosol] + HCO3- [cytosol] + taurocholate [extracellular] <-> GSH [extracellular] + HCO3- [extracellular] + taurocholate [cytosol]. MAR01877, encoded by SLC7A9 or SLCO1A2 or SLCO1B3. PMID 11076394, 11076396, 14579113.
- GSH [cytosol] + HCO3- [cytosol] + taurochenodeoxycholate [extracellular] <-> GSH [extracellular] + HCO3- [extracellular] + taurochenodeoxycholate [cytosol]. MAR01879, encoded by SLC7A9 or SLCO1A2 or SLCO1B3. PMID 11076394, 11076396, 14579113.
- ATP [cytosol] + H2O [cytosol] + taurochenodeoxycholate [cytosol] -> ADP [cytosol] + H+ [cytosol] + Pi [cytosol] + taurochenodeoxycholate [extracellular]. MAR01872, encoded by ABCB11 or ABCC1 or ABCC3 or ABCC4 or SLC51A or SLC51B. PMID 12663868, 17404808, 11076396. Closed in the default model.
- 2 Na+ [extracellular] + taurochenodeoxycholate [extracellular] -> 2 Na+ [cytosol] + taurochenodeoxycholate [cytosol]. MAR01866, encoded by SLC10A1 or SLC10A2. PMID 11076396, 11819755, 17404808, 6384004. Closed in the default model.
- glutathionyl-leukotriene C4 [cytosol] + HCO3- [cytosol] + taurochenodeoxycholate [extracellular] -> glutathionyl-leukotriene C4 [extracellular] + HCO3- [extracellular] + taurochenodeoxycholate [cytosol]. MAR01892, encoded by SLC7A9 or SLCO1A2 or SLCO1B3. PMID 11076394, 11076396, 14579113. Closed in the default model.
- HCO3- [cytosol] + S-glutathionyl-2-4-dinitrobenzene [cytosol] + taurochenodeoxycholate [extracellular] -> HCO3- [extracellular] + S-glutathionyl-2-4-dinitrobenzene [extracellular] + taurochenodeoxycholate [cytosol]. MAR01893, encoded by SLC7A9 or SLCO1A2 or SLCO1B3. PMID 11076394, 11076396, 14579113. Closed in the default model.
- HCO3- [cytosol] + S-glutathionyl-ethacrynic acid [cytosol] + taurochenodeoxycholate [extracellular] -> HCO3- [extracellular] + S-glutathionyl-ethacrynic acid [extracellular] + taurochenodeoxycholate [cytosol]. MAR01894, encoded by SLC7A9 or SLCO1A2 or SLCO1B3. PMID 11076394, 11076396, 14579113. Closed in the default model.
- ATP [cytosol] + H2O [cytosol] + taurocholate [cytosol] -> ADP [cytosol] + H+ [cytosol] + Pi [cytosol] + taurocholate [extracellular]. MAR01870, encoded by ABCB11 or ABCC3 or ABCC4 or SLC51A or SLC51B or ABCC11. PMID 12663868, 17404808, 11076396. Closed in the default model.
- 2 Na+ [extracellular] + taurocholate [extracellular] -> 2 Na+ [cytosol] + taurocholate [cytosol]. MAR01865, encoded by SLC10A1 or SLC10A2. PMID 11076396, 11819755, 17404808, 6384004. Closed in the default model.
- glutathionyl-leukotriene C4 [cytosol] + HCO3- [cytosol] + taurocholate [extracellular] -> glutathionyl-leukotriene C4 [extracellular] + HCO3- [extracellular] + taurocholate [cytosol]. MAR01889, encoded by SLC7A9 or SLCO1A2 or SLCO1B3. PMID 11076394, 11076396, 14579113. Closed in the default model.
- HCO3- [cytosol] + S-glutathionyl-2-4-dinitrobenzene [cytosol] + taurocholate [extracellular] -> HCO3- [extracellular] + S-glutathionyl-2-4-dinitrobenzene [extracellular] + taurocholate [cytosol]. MAR01890, encoded by SLC7A9 or SLCO1A2 or SLCO1B3. PMID 11076394, 11076396, 14579113. Closed in the default model.
- HCO3- [cytosol] + S-glutathionyl-ethacrynic acid [cytosol] + taurocholate [extracellular] -> HCO3- [extracellular] + S-glutathionyl-ethacrynic acid [extracellular] + taurocholate [cytosol]. MAR01891, encoded by SLC7A9 or SLCO1A2 or SLCO1B3. PMID 11076394, 11076396, 14579113. Closed in the default model.
- chenodiol [extracellular] + HCO3- [cytosol] + S-glutathionyl-ethacrynic acid [cytosol] -> chenodiol [cytosol] + HCO3- [extracellular] + S-glutathionyl-ethacrynic acid [extracellular]. MAR01888, encoded by SLC7A9 or SLCO1A2 or SLCO1B3. PMID 11076394, 11076396, 14579113. Closed in the default model.
- glycocholate [extracellular] + HCO3- [cytosol] + S-glutathionyl-2-4-dinitrobenzene [cytosol] -> glycocholate [cytosol] + HCO3- [extracellular] + S-glutathionyl-2-4-dinitrobenzene [extracellular]. MAR01884, encoded by SLC7A9 or SLCO1A2 or SLCO1B3. PMID 11076394, 11076396, 14579113. Closed in the default model.
- glycocholate [extracellular] + HCO3- [cytosol] + S-glutathionyl-ethacrynic acid [cytosol] -> glycocholate [cytosol] + HCO3- [extracellular] + S-glutathionyl-ethacrynic acid [extracellular]. MAR01885, encoded by SLC7A9 or SLCO1A2 or SLCO1B3. PMID 11076394, 11076396, 14579113. Closed in the default model.
- cholate [extracellular] + glutathionyl-leukotriene C4 [cytosol] + HCO3- [cytosol] -> cholate [cytosol] + glutathionyl-leukotriene C4 [extracellular] + HCO3- [extracellular]. MAR01880, encoded by SLC7A9 or SLCO1A2 or SLCO1B3. PMID 11076394, 11076396, 14579113. Closed in the default model.
- cholate [extracellular] + HCO3- [cytosol] + S-glutathionyl-2-4-dinitrobenzene [cytosol] -> cholate [cytosol] + HCO3- [extracellular] + S-glutathionyl-2-4-dinitrobenzene [extracellular]. MAR01881, encoded by SLC7A9 or SLCO1A2 or SLCO1B3. PMID 11076394, 11076396, 14579113. Closed in the default model.
- cholate [extracellular] + HCO3- [cytosol] + S-glutathionyl-ethacrynic acid [cytosol] -> cholate [cytosol] + HCO3- [extracellular] + S-glutathionyl-ethacrynic acid [extracellular]. MAR01882, encoded by SLC7A9 or SLCO1A2 or SLCO1B3. PMID 11076394, 11076396, 14579113. Closed in the default model.
- ATP [cytosol] + bilirubin-bisglucuronoside [cytosol] + H2O [cytosol] -> ADP [cytosol] + bilirubin-bisglucuronoside [extracellular] + H+ [cytosol] + Pi [cytosol]. MAR01896, encoded by ABCC2 or ABCC1 or ABCC3. PMID 16983557, 16847695. Closed in the default model.
- glycochenodeoxycholate [extracellular] + 2 Na+ [extracellular] -> glycochenodeoxycholate [cytosol] + 2 Na+ [cytosol]. MAR01867, encoded by SLC10A1 or SLC10A2. PMID 11076396, 11819755, 17404808, 6384004. Closed in the default model.
- ATP [cytosol] + glycochenodeoxycholate [cytosol] + H2O [cytosol] -> ADP [cytosol] + glycochenodeoxycholate [extracellular] + H+ [cytosol] + Pi [cytosol]. MAR01874, encoded by ABCB11 or ABCC3 or ABCC4 or SLC51A or SLC51B. PMID 12663868, 17404808, 11076396. Closed in the default model.

Genes: STS, SLC27A5, SLC27A2, ABCC2, ABCC1, SLC10A1, SLC10A2, ABCB11, ABCC3, ABCC4, SLC51A, SLC51B, ABCC11, SLC7A9, SLCO1A2, SLCO1B3

Subsystem: Bile acid recycling